A KEGG organism pathway
Organism: Cryptomeria japonica (Japanese cedar) (Eukaryotes > Plants > other Seed plants > Cypress family)
Projected from a reference pathway through KEGG orthologs, so not all of it need apply to this organism.

## Reaction sequence 1
1) L-Glutamate => N-Acetyl-L-glutamate. Acetyl-CoA + L-Glutamate <=> CoA + N-Acetyl-L-glutamate (R00259, EC 2.3.1.1). Catalysed by amino-acid N-acetyltransferase: 131066246.
2) N-Acetyl-L-glutamate => N-Acetyl-L-glutamate 5-phosphate. ATP + N-Acetyl-L-glutamate <=> ADP + N-Acetyl-L-glutamate 5-phosphate (R02649, EC 2.7.2.8). Catalysed by acetylglutamate kinase: 131042054.
3) N-Acetyl-L-glutamate 5-phosphate => N-Acetyl-L-glutamate 5-semialdehyde. N-Acetyl-L-glutamate 5-semialdehyde + Orthophosphate + NADP+ <=> N-Acetyl-L-glutamate 5-phosphate + NADPH + H+ (R03443, EC 1.2.1.38). Catalysed by N-acetyl-gamma-glutamyl-phosphate reductase: 131031137.
4) N-Acetyl-L-glutamate 5-semialdehyde => N-Acetylornithine. N-Acetylornithine + 2-Oxoglutarate <=> N-Acetyl-L-glutamate 5-semialdehyde + L-Glutamate (R02283, EC 2.6.1.11). Catalysed by acetylornithine aminotransferase: 131068685.
5) N-Acetylornithine => L-Ornithine. N-Acetylornithine + H2O <=> Acetate + L-Ornithine (R00669, EC 3.5.1.14, 3.5.1.16). Catalysed by acetylornithine deacetylase: 131036093; aminoacylase: 131032183.

## Reaction sequence 2
1) Oxaloacetate + Acetyl-CoA => Citrate. Citrate + CoA <=> Acetyl-CoA + H2O + Oxaloacetate (R00351, EC 2.3.3.1). Catalysed by citrate synthase: 131060967.
2) Citrate => Isocitrate. Citrate <=> cis-Aconitate + H2O (R01325, EC 4.2.1.3). Catalysed by aconitate hydratase: 131032695. Then: Isocitrate <=> cis-Aconitate + H2O (R01900, EC 4.2.1.3). Catalysed by aconitate hydratase: 131032695. Alternatively: Citrate <=> Isocitrate (R01324, EC 4.2.1.3). Catalysed by aconitate hydratase: 131032695.
3) Isocitrate => 2-Oxoglutarate. Isocitrate + NAD+ <=> 2-Oxoglutarate + CO2 + NADH + H+ (R00709, EC 1.1.1.41). Catalysed by isocitrate dehydrogenase (NAD+): 131028022.

## Reaction sequence 3 (genes listed for only part of it)
1) 3-Methyl-2-oxobutanoic acid + Acetyl-CoA => alpha-Isopropylmalate. Reaction R01213. No gene is listed for this step.
2) alpha-Isopropylmalate => (2R,3S)-3-Isopropylmalate. alpha-Isopropylmalate <=> 2-Isopropylmaleate + H2O (R03968, EC 4.2.1.33). Catalysed by 3-isopropylmalate/(R)-2-methylmalate dehydratase small subunit: 131857317. Then: (2R,3S)-3-Isopropylmalate <=> 2-Isopropylmaleate + H2O (R04001, EC 4.2.1.33). Catalysed by 3-isopropylmalate/(R)-2-methylmalate dehydratase small subunit: 131857317.
3) (2R,3S)-3-Isopropylmalate => 4-Methyl-2-oxopentanoate. (2R,3S)-3-Isopropylmalate + NAD+ <=> (2S)-2-Isopropyl-3-oxosuccinate + NADH + H+ (R04426, EC 1.1.1.85). Catalysed by 3-isopropylmalate dehydrogenase: 131041791. Then: 4-Methyl-2-oxopentanoate + CO2 <=> (2S)-2-Isopropyl-3-oxosuccinate (R01652). Non-enzymatic.

## Further reactions
* Pyruvate => (S)-2-Acetolactate. (S)-2-Acetolactate + CO2 <=> 2 Pyruvate (R00226, EC 2.2.1.6). Catalysed by acetolactate synthase I/II/III large subunit: 131047940; acetolactate synthase I/III small subunit: 131044215.
* (R)-2,3-Dihydroxy-3-methylbutanoate => 3-Methyl-2-oxobutanoic acid. (R)-2,3-Dihydroxy-3-methylbutanoate <=> 3-Methyl-2-oxobutanoic acid + H2O (R04441, EC 4.2.1.9). Catalysed by dihydroxy-acid dehydratase: 131070619.
* 2-Oxobutanoate => (S)-2-Aceto-2-hydroxybutanoate. Pyruvate + 2-Oxobutanoate <=> (S)-2-Aceto-2-hydroxybutanoate + CO2 (R08648, EC 2.2.1.6). Catalysed by acetolactate synthase I/II/III large subunit: 131047940; acetolactate synthase I/III small subunit: 131044215.
* (R)-2,3-Dihydroxy-3-methylpentanoate => (S)-3-Methyl-2-oxopentanoic acid. (R)-2,3-Dihydroxy-3-methylpentanoate <=> (S)-3-Methyl-2-oxopentanoic acid + H2O (R05070, EC 4.2.1.9). Catalysed by dihydroxy-acid dehydratase: 131070619.
* (R)-2-Methylmalate => 2-Methylmaleate. (R)-2-Methylmalate <=> 2-Methylmaleate + H2O (R03896, EC 4.2.1.35). Catalysed by 3-isopropylmalate/(R)-2-methylmalate dehydratase small subunit: 131857317.
* 2-Methylmaleate => D-erythro-3-Methylmalate. 2-Methylmaleate + H2O <=> D-erythro-3-Methylmalate (R03898, EC 4.2.1.35). Catalysed by 3-isopropylmalate/(R)-2-methylmalate dehydratase small subunit: 131857317.
* D-erythro-3-Methylmalate => 2-Oxobutanoate. 2-Oxobutanoate + CO2 + NADH + H+ <=> D-erythro-3-Methylmalate + NAD+ (R00994, EC 1.1.1.85). Catalysed by 3-isopropylmalate dehydrogenase: 131041791.
* L-Aspartate => 4-Phospho-L-aspartate. ATP + L-Aspartate <=> ADP + 4-Phospho-L-aspartate (R00480, EC 2.7.2.4). Catalysed by aspartate kinase: 131077046.
* 4-Phospho-L-aspartate => L-Aspartate 4-semialdehyde. L-Aspartate 4-semialdehyde + Orthophosphate + NADP+ <=> 4-Phospho-L-aspartate + NADPH + H+ (R02291, EC 1.2.1.11). Catalysed by aspartate-semialdehyde dehydrogenase: 131077695.
* 2-Oxoglutarate <=> L-Glutamate. L-Alanine + 2-Oxoglutarate <=> Pyruvate + L-Glutamate (R00258, EC 2.6.1.2). Catalysed by alanine transaminase: 131056064.
* Links 2-Oxoglutarate + L-Phenylalanine and L-Glutamate + Phenylpyruvate. L-Phenylalanine + 2-Oxoglutarate <=> Phenylpyruvate + L-Glutamate (R00694, EC 2.6.1.1). Catalysed by aspartate aminotransferase, chloroplastic: 131043908; aspartate aminotransferase, cytoplasmic: 131079683; aspartate aminotransferase, mitochondrial: 131047955.
* Links 2-Oxoglutarate + L-Tyrosine and L-Glutamate + 3-(4-Hydroxyphenyl)pyruvate. L-Tyrosine + 2-Oxoglutarate <=> 3-(4-Hydroxyphenyl)pyruvate + L-Glutamate (R00734, EC 2.6.1.1). Catalysed by aspartate aminotransferase, chloroplastic: 131043908; aspartate aminotransferase, cytoplasmic: 131079683; aspartate aminotransferase, mitochondrial: 131047955.
* Pyruvate => Acetyl-CoA. Pyruvate + CoA + NAD+ <=> Acetyl-CoA + CO2 + NADH + H+ (R00209, EC 1.2.1.104). Catalysed by pyruvate dehydrogenase E1 component subunit alpha: 131046318, 131051057, 131063954; pyruvate dehydrogenase E1 component subunit beta: 131046353; pyruvate dehydrogenase E2 component (dihydrolipoyllysine-residue acetyltransferase): 131035274, 131061023.
* 3-Methyl-2-oxobutanoic acid => 2-Methylpropanoyl-CoA. 3-Methyl-2-oxobutanoic acid + CoA + NAD+ <=> 2-Methylpropanoyl-CoA + CO2 + NADH + H+ (R01210, EC 1.2.1.25). Catalysed by 2-oxoisovalerate dehydrogenase E1 component subunit alpha: 131041197; 2-oxoisovalerate dehydrogenase E1 component subunit beta: 131079617; 2-oxoisovalerate dehydrogenase E2 component (dihydrolipoyl transacylase): 131049928.
* (S)-3-Methyl-2-oxopentanoic acid => (S)-2-Methylbutanoyl-CoA. (S)-3-Methyl-2-oxopentanoic acid + CoA + NAD+ <=> (S)-2-Methylbutanoyl-CoA + CO2 + NADH + H+ (R03171, EC 1.2.1.25). Catalysed by 2-oxoisovalerate dehydrogenase E1 component subunit alpha: 131041197; 2-oxoisovalerate dehydrogenase E1 component subunit beta: 131079617; 2-oxoisovalerate dehydrogenase E2 component (dihydrolipoyl transacylase): 131049928.
* Oxaloacetate <=> L-Aspartate. L-Aspartate + 2-Oxoglutarate <=> Oxaloacetate + L-Glutamate (R00355, EC 2.6.1.1). Catalysed by aspartate aminotransferase, chloroplastic: 131043908; aspartate aminotransferase, cytoplasmic: 131079683; aspartate aminotransferase, mitochondrial: 131047955.
* alpha-Isopropylmalate => (2R,3S)-3-Isopropylmalate. (2R,3S)-3-Isopropylmalate <=> alpha-Isopropylmalate (R10170, EC 4.2.1.33). Catalysed by 3-isopropylmalate/(R)-2-methylmalate dehydratase small subunit: 131857317.
* (2R,3S)-3-Isopropylmalate => 4-Methyl-2-oxopentanoate. (2R,3S)-3-Isopropylmalate + NAD+ <=> 4-Methyl-2-oxopentanoate + CO2 + NADH + H+ (R10052, EC 1.1.1.85). Catalysed by 3-isopropylmalate dehydrogenase: 131041791.
* 4-Methyl-2-oxopentanoate => 3-Methylbutanoyl-CoA. 4-Methyl-2-oxopentanoate + CoA + NAD+ <=> 3-Methylbutanoyl-CoA + CO2 + NADH + H+ (R01651, EC 1.2.1.25). Catalysed by 2-oxoisovalerate dehydrogenase E1 component subunit alpha: 131041197; 2-oxoisovalerate dehydrogenase E1 component subunit beta: 131079617; 2-oxoisovalerate dehydrogenase E2 component (dihydrolipoyl transacylase): 131049928.
* L-Alanine <=> Pyruvate. L-Alanine + Glyoxylate <=> Pyruvate + Glycine (R00369, EC 2.6.1.44). Catalysed by alanine-glyoxylate transaminase / serine-glyoxylate transaminase / serine-pyruvate transaminase: 131032106.
* Indolylmethylthiohydroximate => Indolylmethyl-desulfoglucosinolate. Indolylmethylthiohydroximate + UDP-glucose <=> Indolylmethyl-desulfoglucosinolate + UDP (R08164, EC 2.4.1.195). Catalysed by N-hydroxythioamide S-beta-glucosyltransferase: 131051455, 131876191, 131876192.
* 4-Methylthiobutylthiohydroximate => 3-Methylthiopropyl-desulfoglucosinolate. 4-Methylthiobutylthiohydroximate + UDP-glucose <=> 3-Methylthiopropyl-desulfoglucosinolate + UDP (R08668, EC 2.4.1.195). Catalysed by N-hydroxythioamide S-beta-glucosyltransferase: 131051455, 131876191, 131876192.
* Phenylacetothiohydroximate => Benzyl-desulfoglucosinolate. UDP-glucose + Phenylacetothiohydroximate <=> UDP + Desulfoglucotropeolin (R03213, EC 2.4.1.195). Catalysed by N-hydroxythioamide S-beta-glucosyltransferase: 131051455, 131876191, 131876192.

This pathway is 2-Oxocarboxylic acid metabolism - Cryptomeria japonica (Japanese cedar).
KEGG pathway cjf01210
Class: Pathway map

## Modules complete in this genome
* Ornithine biosynthesis, glutamate => ornithine (M00028)
* Citrate cycle, first carbon oxidation, oxaloacetate => 2-oxoglutarate (M00010)
* Leucine biosynthesis, 2-oxoisovalerate => 2-oxoisocaproate (M00432)
